acrylate degradation in an organism or community that the file does not name
Subsystem of output (mishakula-group/BioEMMA_article), a genome-scale metabolic model of an organism or community that the file does not name. It holds 9 reactions and 9 genes.

- 3-Hydroxypropanoyl-CoA <-> H2O + Acrylyl-CoA in the cytosol. 3-Hydroxypropionyl-CoA hydro-lyase (EC 4.2.1.17), encoded by BJKHBEAE_00963 or BJKHBEAE_03119 or BJKHBEAE_04009.
- H2O + 3-Hydroxypropanoyl-CoA -> 2 H+ + CoA + Hydracrylic acid in the cytosol. rxn02261 (EC 3.1.2.4), encoded by BJKHBEAE_04009.
- NAD + Hydracrylic acid <-> H+ + NADH + 3-Oxopropanoate in the cytosol. 3-hydroxypropanoate:NAD+ oxidoreductase (EC 1.1.1.59), encoded by BJKHBEAE_03327.
- NAD + CoA + 3-Oxopropanoate -> CO2 + NADH + Acetyl-CoA in the cytosol. 3-Oxopropanoate:NAD+ oxidoreductase (decarboxylating, CoA-acetylating) (EC 1.2.1.18), encoded by BJKHBEAE_00715 or BJKHBEAE_02900 or BJKHBEAE_03328 or BJKHBEAE_03969 or BJKHBEAE_04001.
- NADP + CoA + 3-Oxopropanoate -> CO2 + NADPH + Acetyl-CoA in the cytosol. 3-Oxopropanoate:NADP+ oxidoreductase (decarboxylating, CoA-acetylating) (EC 1.2.1.18), encoded by BJKHBEAE_00715 or BJKHBEAE_02900 or BJKHBEAE_03328 or BJKHBEAE_03969 or BJKHBEAE_04001.
- NADP + CoA + 3-Oxopropanoate <-> H+ + NADPH + Malonyl-CoA in the cytosol. 3-oxopropanoate:NADP+ oxidoreductase (CoA-malonylating) (EC 1.2.1.18), encoded by BJKHBEAE_00715 or BJKHBEAE_02900 or BJKHBEAE_03328 or BJKHBEAE_03969 or BJKHBEAE_04001.
- H2O + 3-Hydroxyisobutyryl-CoA -> 2 H+ + CoA + 3-Hydroxyisobutyrate in the cytosol. 3-Hydroxy-2-methylpropanoyl-CoA hydrolase (EC 3.1.2.4), encoded by BJKHBEAE_04009.
- H2O + (S)-3-Hydroxyisobutyryl-CoA -> H+ + CoA + 3-Hydroxyisobutyrate in the cytosol. (S)-3-Hydroxyisobutyryl-CoA hydrolase (EC 3.1.2.4), encoded by BJKHBEAE_04009.
- H2O + 3-Hydroxyisobutyryl-CoA -> 2 H+ + CoA + (2R)-3-hydroxy-2-methylpropanoate in the cytosol. 3-Hydroxy-2-methylpropanoyl-CoA hydrolase (EC 3.1.2.4), encoded by BJKHBEAE_04009.